Fatty acid elongation in Lacticaseibacillus casei
Subsystem of Lactobacillus casei BD-II (Tjmoutinho/Lactobacillus), a genome-scale metabolic model of Lacticaseibacillus casei. It holds 6 reactions and 1 gene.
The model file names no subsystems; reactions are grouped by the subsystem or pathway that their identifiers have in BiGG, VMH, KEGG or MetaCyc, so a group may be only a fragment of its pathway.

reaction | equation | compartment | EC | gene rule | PMID
Hexanoyl-CoA:acetyl-CoA C-acyltransferase | Acetyl-CoA + Hexanoyl-CoA <-> CoA + 3-Oxooctanoyl-CoA | cytosol | 2.3.1.16 | 998820_._3_._peg_._1973 | -
Octanoyl-CoA:acetyl-CoA C-acyltransferase | Acetyl-CoA + Octanoyl-CoA <-> CoA + 3-Oxodecanoyl-CoA | cytosol | 2.3.1.16 | 998820_._3_._peg_._1973 | -
myristoyl-CoA:acetylCoA C-myristoyltransferase | Acetyl-CoA + Myristoyl-CoA <-> CoA + 3-Oxopalmitoyl-CoA | cytosol | 2.3.1.155, 2.3.1.16 | 998820_._3_._peg_._1973 | -
Decanoyl-CoA:acetyl-CoA C-acyltransferase | Acetyl-CoA + Decanoyl-CoA <-> CoA + 3-Oxododecanoyl-CoA | cytosol | 2.3.1.16 | 998820_._3_._peg_._1973 | -
butanoyl-CoA:acetyl-CoA C-butanoyltransferase | Acetyl-CoA + Butyryl-CoA <-> CoA + 3-Oxohexanoyl-CoA | cytosol | 2.3.1.16, 2.3.1.9 | 998820_._3_._peg_._1973 or 998820_._3_._peg_._1973 | -
Lauroyl-CoA:acetyl-CoA C-acyltransferase | Acetyl-CoA + Lauroyl-CoA <-> CoA + 3-Oxotetradecanoyl-CoA | cytosol | 2.3.1.16 | 998820_._3_._peg_._1973 | -